One subsystem of AAA044O16 (celawson87/reverseEcology), a genome-scale metabolic model of an organism or community that the file does not name: 4 reactions and 3 genes.
The model file names no subsystems; reactions are grouped by the subsystem or pathway that their identifiers have in BiGG, VMH, KEGG or MetaCyc, so a group may be only a fragment of its pathway.

- H2O + Bactoprenyl diphosphate → Phosphate + Undecaprenylphosphate + H+ in the cytosol. Undecaprenyl-diphosphate phosphohydrolase (EC 3.6.1.27), encoded by AAA044O16_CDS_1966.
- MurAc(oyl-L-Ala-D-gamma-Glu-L-Lys-D-Ala-D-Ala)-diphospho- undecaprenol + UDP-N-acetylglucosamine ⇌ Undecaprenyl-diphospho-N-acetylmuramoyl-(N-acetylglucosamine)-L-alanyl-gamma-D-glutamyl-L-lysyl-D-alanyl-D-alanine + UDP in the cytosol. UDP-N-acetylglucosamine-N-acetylmuramyl-(pentapeptide)pyrophosphoryl-undecaprenol N-acetylglucosamine transferase (EC 2.4.1.227), encoded by AAA044O16_CDS_1391.
- Undecaprenyl-diphospho-N-acetylmuramoyl-(N-acetylglucosamine)-L-alanyl-gamma-D-glutamyl-L-lysyl-D-alanyl-D-alanine + NH3 + ATP → Phosphate + H+ + Undecaprenyl-diphospho-N-acetylmuramoyl-(N-acetylglucosamine)-L-alanyl-D-isoglutaminyl-L-lysyl-D-alanyl-D-alanine + ADP in the cytosol. Undecaprenyl-diphospho-N-acetylmuramoyl-(N-acetylglucosamine)- (EC 6.3.5.-), encoded by AAA044O16_CDS_2654.
- Undecaprenyl-diphospho-N-acetylmuramoyl-L-alanyl-D-glutamyl-meso-2-6-diaminopimeloyl-D-alanyl-D-alanine + UDP-N-acetylglucosamine ⇌ UDP + Undecaprenyl-diphospho-N-acetylmuramoyl--N-acetylglucosamine-L-ala-D-glu-meso-2-6-diaminopimeloyl-D-ala-D-ala in the cytosol. UDP-N-acetylglucosamine-N-acetylmuramyl-(pentapeptide)pyrophosphoryl-undecaprenol N-acetylglucosamine transferase (EC 2.4.1.227), encoded by AAA044O16_CDS_1391.

Subsystem: Peptidoglycan biosynthesis